cis-vaccenate biosynthesis in Hyphomicrobium nitrativorans
Subsystem of Hyphomicrobium-nitrativorans (paromita98/RECONSTRUCTION-OF-GENOME-SCALE-METABOLIC-MODEL), a genome-scale metabolic model of Hyphomicrobium nitrativorans. It holds 52 reactions and 15 genes.

1. Dodecanoyl-[acyl-carrier protein]:malonyl-CoA C-acyltransferase(decarboxylating, oxoacyl- and enoyl-reducing), EC 1.3.1.9
   H+ + NADH + (2E)-Dodecenoyl-[acp] => NAD + Dodecanoyl-ACP  (cytosol)
   Genes: NC_022997_1_1718990_1718232 or NC_022997_1_199452_198685 or NC_022997_1_2238849_2237194
   KEGG R04724; MetaNetX MNXR109080

2. dodecanoyl-[acyl-carrier-protein]:malonyl-[acyl-carrier-protein] C-acyltransferase (decarboxylating), EC 2.3.1.179, 2.3.1.41
   H+ + Dodecanoyl-ACP + Malonyl-acyl-carrierprotein- => CO2 + 3-oxotetradecanoyl-acp + ACP  (cytosol)
   Genes: NC_022997_1_123013_123939 or NC_022997_1_1534510_1533278 or NC_022997_1_1538141_1536915 or NC_022997_1_200861_199635 or NC_022997_1_2238849_2237194 or NC_022997_1_2355438_2354185 or NC_022997_1_2397655_2396450 or NC_022997_1_3538040_3537075 or NC_022997_1_964286_963027
   KEGG R04726; MetaNetX MNXR109082

3. (3R)-3-Hydroxytetradecanoyl-[acyl-carrier-protein]:NADP+ oxidoreductase, EC 1.1.1.100
   NADP + HMA <=> H+ + NADPH + 3-oxotetradecanoyl-acp  (cytosol)
   Genes: NC_022997_1_2238849_2237194 or NC_022997_1_2357019_2356279
   KEGG R04566; MetaNetX MNXR94944

4. Dodecanoyl-[acyl-carrier-protein] hydrolase, EC 3.1.2.21
   H2O + Dodecanoyl-ACP => H+ + ACP + ddca  (cytosol)
   Genes: NC_022997_1_1657928_1660060 or NC_022997_1_739528_737252
   KEGG R04014; MetaNetX MNXR108591

5. (3R)-3-Hydroxybutanoyl-[acyl-carrier-protein] hydro-lyase, EC 4.2.1.59, 4.2.1.58, 4.2.1.60, 4.2.1.61
   (R)-3-Hydroxybutanoyl-[acyl-carrier protein] => H2O + But-2-enoyl-[acyl-carrier protein]  (cytosol)
   Genes: NC_022997_1_201455_200946
   KEGG R04428; MetaNetX MNXR94886

6. Butyryl-[acyl-carrier protein]:malonyl-CoA C-acyltransferase(decarboxylating, oxoacyl- and enoyl-reducing), EC 1.3.1.9
   H+ + NADH + But-2-enoyl-[acyl-carrier protein] => NAD + Butyryl-ACP  (cytosol)
   Genes: NC_022997_1_1718990_1718232 or NC_022997_1_199452_198685 or NC_022997_1_2238849_2237194
   KEGG R04429; MetaNetX MNXR108883

7. butyryl-[acyl-carrier protein]:malonyl-[acyl-carrier-protein] C-acyltransferase (decarboxylating), EC 2.3.1.179, 2.3.1.41
   H+ + Butyryl-ACP + Malonyl-acyl-carrierprotein- => CO2 + 3-Oxohexanoyl-[acp] + ACP  (cytosol)
   Genes: NC_022997_1_123013_123939 or NC_022997_1_1534510_1533278 or NC_022997_1_1538141_1536915 or NC_022997_1_200861_199635 or NC_022997_1_2238849_2237194 or NC_022997_1_2355438_2354185 or NC_022997_1_2397655_2396450 or NC_022997_1_3538040_3537075 or NC_022997_1_964286_963027
   KEGG R04952; MetaNetX MNXR109245

8. (3R)-3-Hydroxyhexanoyl-[acyl-carrier-protein]:NADP+ oxidoreductase, EC 1.1.1.100
   NADP + D-3-Hydroxyhexanoyl-[acp] <=> H+ + NADPH + 3-Oxohexanoyl-[acp]  (cytosol)
   Genes: NC_022997_1_2238849_2237194 or NC_022997_1_2357019_2356279
   KEGG R04953; MetaNetX MNXR94952

9. 3-hydroxyacyl-[acyl-carrier-protein] dehydratase (n-C4:0), EC 4.2.1.59, 4.2.1.58, 4.2.1.60, 4.2.1.61
   (R)-3-Hydroxyacyl-[acyl-carrier protein] <=> H2O + But-2-enoyl-[acyl-carrier protein]  (cytosol)
   Genes: NC_022997_1_201455_200946

10. (3R)-3-Hydroxybutanoyl-[acyl-carrier-protein] hydro-lyase, EC 4.2.1.59, 4.2.1.58, 4.2.1.60, 4.2.1.61
   D-3-Hydroxyhexanoyl-[acp] <=> H2O + (2E)-Hexenoyl-[acp]  (cytosol)
   Genes: NC_022997_1_201455_200946 or NC_022997_1_2238849_2237194
   KEGG R04954; MetaNetX MNXR94887

11. Hexanoyl-[acyl-carrier protein]:malonyl-CoA C-acyltransferase(decarboxylating, oxoacyl- and enoyl-reducing), EC 1.3.1.9
   H+ + NADH + (2E)-Hexenoyl-[acp] => NAD + Hexanoyl-ACP  (cytosol)
   Genes: NC_022997_1_1718990_1718232 or NC_022997_1_199452_198685 or NC_022997_1_2238849_2237194
   KEGG R04955; MetaNetX MNXR109246

12. hexanoyl-[acyl-carrier protein]:malonyl-[acyl-carrier-protein] C-acyltransferase (decarboxylating), EC 2.3.1.179, 2.3.1.41
   H+ + Hexanoyl-ACP + Malonyl-acyl-carrierprotein- => CO2 + 3-oxooctanoyl-acp + ACP  (cytosol)
   Genes: NC_022997_1_123013_123939 or NC_022997_1_1534510_1533278 or NC_022997_1_1538141_1536915 or NC_022997_1_200861_199635 or NC_022997_1_2238849_2237194 or NC_022997_1_2355438_2354185 or NC_022997_1_2397655_2396450 or NC_022997_1_3538040_3537075 or NC_022997_1_964286_963027
   KEGG R04957; MetaNetX MNXR109248

13. (3R)-3-Hydroxyoctanoyl-[acyl-carrier-protein]:NADP+ oxidoreductase, EC 1.1.1.100
   NADP + (R)-3-Hydroxyoctanoyl-[acyl-carrier protein] <=> H+ + NADPH + 3-oxooctanoyl-acp  (cytosol)
   Genes: NC_022997_1_2238849_2237194 or NC_022997_1_2357019_2356279
   KEGG R04536; MetaNetX MNXR94953

14. (3R)-3-Hydroxypalmitoyl-[acyl-carrier-protein] hydro-lyase, EC 4.2.1.59, 4.2.1.58, 4.2.1.60, 4.2.1.61
   R-3-hydroxypalmitoyl-acyl-carrierprotein- <=> H2O + (2E)-Hexadecenoyl-[acp]  (cytosol)
   Genes: NC_022997_1_201455_200946 or NC_022997_1_2238849_2237194
   KEGG R04544; MetaNetX MNXR94881

15. Hexadecanoyl-[acyl-carrier protein]:malonyl-CoA C-acyltransferase(decarboxylating, oxoacyl- and enoyl-reducing), EC 1.3.1.9
   H+ + NADH + (2E)-Hexadecenoyl-[acp] => NAD + hexadecanoyl-acp  (cytosol)
   Genes: NC_022997_1_1718990_1718232 or NC_022997_1_199452_198685 or NC_022997_1_2238849_2237194
   KEGG R04969; MetaNetX MNXR109258

16. trans hexadecenoyl-[acp] reductase, EC 1.3.1.9
   H+ + NADH + (2E)-Hexadecenoyl-[acp] => NAD + Palmitoyl-ACP  (cytosol)
   Genes: NC_022997_1_1718990_1718232 or NC_022997_1_199452_198685

17. (3R)-3-Hydroxybutanoyl-[acyl-carrier-protein] hydro-lyase, EC 4.2.1.59, 4.2.1.58, 4.2.1.60, 4.2.1.61
   (R)-3-Hydroxyoctanoyl-[acyl-carrier protein] => H2O + (2E)-Octenoyl-[acp]  (cytosol)
   Genes: NC_022997_1_201455_200946 or NC_022997_1_2238849_2237194
   KEGG R04537; MetaNetX MNXR94888

18. Octanoyl-[acyl-carrier protein]:malonyl-CoA C-acyltransferase(decarboxylating, oxoacyl- and enoyl-reducing), EC 1.3.1.9
   H+ + NADH + (2E)-Octenoyl-[acp] => NAD + Octanoyl-ACP  (cytosol)
   Genes: NC_022997_1_1718990_1718232 or NC_022997_1_199452_198685 or NC_022997_1_2238849_2237194
   KEGG R04958; MetaNetX MNXR109249

19. Octanoyl-[acyl-carrier protein]:malonyl-[acyl-carrier-protein] C-acyltransferase (decarboxylating), EC 2.3.1.179, 2.3.1.41
   H+ + Octanoyl-ACP + Malonyl-acyl-carrierprotein- => CO2 + 3-oxodecanoyl-acp + ACP  (cytosol)
   Genes: NC_022997_1_123013_123939 or NC_022997_1_1534510_1533278 or NC_022997_1_1538141_1536915 or NC_022997_1_200861_199635 or NC_022997_1_2238849_2237194 or NC_022997_1_2355438_2354185 or NC_022997_1_2397655_2396450 or NC_022997_1_3538040_3537075 or NC_022997_1_964286_963027
   KEGG R04960; MetaNetX MNXR109251

20. (3R)-3-Hydroxydecanoyl-[acyl-carrier-protein]:NADP+ oxidoreductase, EC 1.1.1.100
   H+ + NADPH + 3-oxodecanoyl-acp => NADP + (R)-3-Hydroxydecanoyl-[acyl-carrier protein]  (cytosol)
   Genes: NC_022997_1_2238849_2237194 or NC_022997_1_2357019_2356279
   KEGG R04534; MetaNetX MNXR94941

21. (3R)-3-Hydroxybutanoyl-[acyl-carrier-protein] hydro-lyase, EC 4.2.1.59, 4.2.1.58, 4.2.1.60, 4.2.1.61
   (R)-3-Hydroxydecanoyl-[acyl-carrier protein] <=> H2O + (2E)-Decenoyl-[acp]  (cytosol)
   Genes: NC_022997_1_201455_200946 or NC_022997_1_2238849_2237194
   KEGG R04535; MetaNetX MNXR94876

22. Decanoyl-[acyl-carrier protein]:malonyl-CoA C-acyltransferase(decarboxylating, oxoacyl- and enoyl-reducing), EC 1.3.1.9
   H+ + NADH + (2E)-Decenoyl-[acp] => NAD + Decanoyl-ACP  (cytosol)
   Genes: NC_022997_1_1718990_1718232 or NC_022997_1_199452_198685 or NC_022997_1_2238849_2237194
   KEGG R04961; MetaNetX MNXR109252

23. Decanoyl-[acyl-carrier protein]:malonyl-[acyl-carrier-protein] C-acyltransferase (decarboxylating), EC 2.3.1.179, 2.3.1.41
   H+ + Decanoyl-ACP + Malonyl-acyl-carrierprotein- => CO2 + 3-oxododecanoyl-acp + ACP  (cytosol)
   Genes: NC_022997_1_123013_123939 or NC_022997_1_1534510_1533278 or NC_022997_1_1538141_1536915 or NC_022997_1_200861_199635 or NC_022997_1_2238849_2237194 or NC_022997_1_2355438_2354185 or NC_022997_1_2397655_2396450 or NC_022997_1_3538040_3537075 or NC_022997_1_964286_963027
   KEGG R04963; MetaNetX MNXR109254

24. (3R)-3-Hydroxydodecanoyl-[acyl-carrier-protein]:NADP+ oxidoreductase, EC 1.1.1.100
   NADP + D-3-Hydroxydodecanoyl-[acp] <=> H+ + NADPH + 3-oxododecanoyl-acp  (cytosol)
   Genes: NC_022997_1_2238849_2237194 or NC_022997_1_2357019_2356279
   KEGG R04964; MetaNetX MNXR94942

25. fatty-acyl-ACP hydrolase, EC 3.1.2.14
   H2O + Decanoyl-ACP => H+ + ACP + Decanoate  (cytosol)
   KEGG R08158; MetaNetX MNXR111735

26. fatty-acyl-ACP hydrolase, EC 3.1.2.14
   H2O + Octanoyl-ACP => H+ + ACP + octanoate  (cytosol)
   KEGG R08157; MetaNetX MNXR111734

27. (3R)-3-Hydroxypalmitoyl-[acyl-carrier-protein] hydro-lyase, EC 4.2.1.59, 4.2.1.58, 4.2.1.60, 4.2.1.61
   HMA <=> H2O + (2E)-Tetradecenoyl-[acp]  (cytosol)
   Genes: NC_022997_1_201455_200946 or NC_022997_1_2238849_2237194
   KEGG R04568; MetaNetX MNXR94879

28. Tetradecanoyl-[acyl-carrier protein]:malonyl-CoA C-acyltransferase(decarboxylating, oxoacyl- and enoyl-reducing), EC 1.3.1.9
   H+ + NADH + (2E)-Tetradecenoyl-[acp] => NAD + Myristoyl-ACP  (cytosol)
   Genes: NC_022997_1_1718990_1718232 or NC_022997_1_199452_198685 or NC_022997_1_2238849_2237194
   KEGG R04966; MetaNetX MNXR109255

29. Tetradecanoyl-[acyl-carrier protein]:malonyl-[acyl-carrier-protein] C-acyltransferase (decarboxylating), EC 2.3.1.179, 2.3.1.41
   H+ + Myristoyl-ACP + Malonyl-acyl-carrierprotein- => CO2 + 3-oxohexadecanoyl-acp + ACP  (cytosol)
   Genes: NC_022997_1_123013_123939 or NC_022997_1_1534510_1533278 or NC_022997_1_1538141_1536915 or NC_022997_1_200861_199635 or NC_022997_1_2238849_2237194 or NC_022997_1_2355438_2354185 or NC_022997_1_2397655_2396450 or NC_022997_1_3538040_3537075 or NC_022997_1_964286_963027
   KEGG R04968; MetaNetX MNXR109257

30. (3R)-3-Hydroxypalmitoyl-[acyl-carrier-protein]:NADP+ oxidoreductase, EC 1.1.1.100
   NADP + R-3-hydroxypalmitoyl-acyl-carrierprotein- <=> H+ + NADPH + 3-oxohexadecanoyl-acp  (cytosol)
   Genes: NC_022997_1_2238849_2237194 or NC_022997_1_2357019_2356279
   KEGG R04543; MetaNetX MNXR94946

31. fatty-acyl-ACP hydrolase, EC 3.1.2.14
   H2O + Myristoyl-ACP => H+ + ACP + Myristic acid  (cytosol)
   KEGG R08159; MetaNetX MNXR111736

32. (3R)-3-Hydroxybutanoyl-[acyl-carrier protein]:NADP+ oxidoreductase, EC 1.1.1.100
   NADP + (R)-3-Hydroxybutanoyl-[acyl-carrier protein] <=> H+ + NADPH + Acetoacetyl-ACP  (cytosol)
   Genes: NC_022997_1_2238849_2237194 or NC_022997_1_2357019_2356279
   KEGG R04533; MetaNetX MNXR94951

33. Acyl-[acyl-carrier-protein]:malonyl-[acyl-carrier-protein] C-acyltransferase (decarboxylating), EC 2.3.1.179, 2.3.1.41
   H+ + Malonyl-acyl-carrierprotein- + Acetyl-ACP => CO2 + Acetoacetyl-ACP + ACP  (cytosol)
   Genes: NC_022997_1_123013_123939 or NC_022997_1_1534510_1533278 or NC_022997_1_1538141_1536915 or NC_022997_1_200861_199635 or NC_022997_1_2238849_2237194 or NC_022997_1_2355438_2354185 or NC_022997_1_2397655_2396450 or NC_022997_1_3538040_3537075 or NC_022997_1_964286_963027
   KEGG R04355; MetaNetX MNXR100912

34. acyl-[acyl-carrier-protein]:NAD+ oxidoreductase, EC 1.3.1.9
   H+ + NADH + trans-2,3-Dehydroacyl-[acyl-carrier protein] => NAD + Acyl-[acyl-carrier protein]  (cytosol)
   Genes: NC_022997_1_1718990_1718232 or NC_022997_1_199452_198685
   KEGG R01403; MetaNetX MNXR106970

35. (3R)-3-Hydroxypalmitoyl-[acyl-carrier protein] hydro-lyase, EC 4.2.1.59, 4.2.1.58, 4.2.1.60, 4.2.1.61
   R-3-hydroxypalmitoyl-acyl-carrierprotein- <=> H2O + 2-Hexadecenoyl-[acyl-carrier protein]  (cytosol)
   Genes: NC_022997_1_201455_200946

36. rxn07579, EC 1.3.1.9
   H+ + NADH + (2E)-Octadecenoyl-[acp] => NAD + Stearoyl-[acyl-carrier protein]  (cytosol)
   Genes: NC_022997_1_1718990_1718232 or NC_022997_1_199452_198685
   KEGG R07765; MetaNetX MNXR111353

37. RXN-9548, EC 3.1.2.14
   H2O + Stearoyl-[acyl-carrier protein] => H+ + ACP + ocdca  (cytosol)

38. 3-oxoacyl-[acyl-carrier-protein] reductase (n-C12:1), EC 1.1.1.100
   H+ + NADPH + 3-oxo-cis-dodec-5-enoyl-[acyl-carrier protein] <=> NADP + (R)-3-hydroxy-cis-dodec-5-enoyl-[acyl-carrier protein]  (cytosol)
   Genes: NC_022997_1_2357019_2356279

39. 3-hydroxyacyl-[acyl-carrier-protein] dehydratase (n-C12:1), EC 4.2.1.59, 4.2.1.58, 4.2.1.60, 4.2.1.61
   (R)-3-hydroxy-cis-dodec-5-enoyl-[acyl-carrier protein] => H2O + trans-3-cis-5-dodecenoyl-[acyl-carrier protein]  (cytosol)
   Genes: NC_022997_1_201455_200946

40. enoyl-[acyl-carrier-protein] reductase (NADH) (n-C12:1), EC 1.3.1.9
   H+ + NADH + trans-3-cis-5-dodecenoyl-[acyl-carrier protein] <=> NAD + cis-dodec-5-enoyl-[acyl-carrier protein]  (cytosol)
   Genes: NC_022997_1_1718990_1718232 or NC_022997_1_199452_198685

41. 3-oxoacyl-[acyl-carrier-protein] reductase (n-C14:1), EC 1.1.1.100
   H+ + NADPH + 3-oxo-cis-myristol-7-eoyl-[acyl-carrier protein] <=> NADP + (R)-3-hydroxy-cis-myristol-7-eoyl-[acyl-carrier protein]  (cytosol)
   Genes: NC_022997_1_2357019_2356279

42. 3-hydroxyacyl-[acyl-carrier-protein] dehydratase (n-C14:1), EC 4.2.1.59, 4.2.1.58, 4.2.1.60, 4.2.1.61
   (R)-3-hydroxy-cis-myristol-7-eoyl-[acyl-carrier protein] => H2O + trans-3-cis-7-myristoleoyl-[acyl-carrier protein]  (cytosol)
   Genes: NC_022997_1_201455_200946

43. enoyl-[acyl-carrier-protein] reductase (NADH) (n-C14:1), EC 1.3.1.9
   H+ + NADH + trans-3-cis-7-myristoleoyl-[acyl-carrier protein] <=> NAD + Tetradecenoyl-ACP  (cytosol)
   Genes: NC_022997_1_1718990_1718232 or NC_022997_1_199452_198685

44. 3-oxoacyl-[acyl-carrier-protein] reductase (n-C16:1), EC 1.1.1.100
   H+ + NADPH + 3-oxo-cis-palm-9-eoyl-[acyl-carrier protein] <=> NADP + (R)-3-hydroxy-cis-palm-9-eoyl-[acyl-carrier protein]  (cytosol)
   Genes: NC_022997_1_2357019_2356279

45. 3-hydroxyacyl-[acyl-carrier-protein] dehydratase (n-C16:1), EC 4.2.1.59, 4.2.1.58, 4.2.1.60, 4.2.1.61
   (R)-3-hydroxy-cis-palm-9-eoyl-[acyl-carrier protein] => H2O + trans-3-cis-9-palmitoleoyl-[acyl-carrier protein]  (cytosol)
   Genes: NC_022997_1_201455_200946

46. enoyl-[acyl-carrier-protein] reductase (NADH) (n-C16:1), EC 1.3.1.9
   H+ + NADH + trans-3-cis-9-palmitoleoyl-[acyl-carrier protein] <=> NAD + Hexadecenoyl-ACP  (cytosol)
   Genes: NC_022997_1_1718990_1718232 or NC_022997_1_199452_198685

47. 3-oxoacyl-[acyl-carrier-protein] reductase (n-C18:0), EC 1.1.1.100
   H+ + NADPH + 3-Oxooctadecanoyl-[acyl-carrier protein] <=> NADP + R-3-Hydroxyoctadecanoyl-acyl-carrierprotein-  (cytosol)
   Genes: NC_022997_1_2357019_2356279

48. 3-hydroxyacyl-[acyl-carrier-protein] dehydratase (n-C18:0), EC 4.2.1.59, 4.2.1.58, 4.2.1.60, 4.2.1.61
   R-3-Hydroxyoctadecanoyl-acyl-carrierprotein- => H2O + trans-octadec-2-enoyl-[acyl-carrier protein]  (cytosol)
   Genes: NC_022997_1_201455_200946
   KEGG R07764; MetaNetX MNXR94883

49. 3-oxoacyl-[acyl-carrier-protein] reductase (n-C18:1), EC 1.1.1.100
   H+ + NADPH + 3-oxo-cis-vacc-11-enoyl-[acyl-carrier protein] <=> NADP + (R)-3-hydroxy-cis-vacc-11-enoyl-[acyl-carrier protein]  (cytosol)
   Genes: NC_022997_1_2357019_2356279

50. 3-hydroxyacyl-[acyl-carrier-protein] dehydratase (n-C18:1), EC 4.2.1.59, 4.2.1.58, 4.2.1.60, 4.2.1.61
   (R)-3-hydroxy-cis-vacc-11-enoyl-[acyl-carrier protein] => H2O + trans-3-cis-11-vacceoyl-[acyl-carrier protein]  (cytosol)
   Genes: NC_022997_1_201455_200946

51. enoyl-[acyl-carrier-protein] reductase (NADH) (n-C18:1), EC 1.3.1.9
   H+ + NADH + trans-3-cis-11-vacceoyl-[acyl-carrier protein] <=> NAD + Octadecenoyl-ACP  (cytosol)
   Genes: NC_022997_1_1718990_1718232 or NC_022997_1_199452_198685

52. fatty-acyl-ACP hydrolase, EC 3.1.2.14
   H2O + Octadecanoyl-ACP => H+ + ACP + ocdca  (cytosol)